Transport, periplasmatic in Escherichia coli KTE101 (part 5 of 6)
Subsystem of AGORA2 Escherichia coli KTE101, a genome-scale metabolic model of Escherichia coli KTE101, version 2.01. It holds 1154 reactions.

reaction | equation | compartment | EC | gene rule | PMID
mannitol transport via PEP:Pyr PTS, periplasmatic | D-Mannitol [periplasm] + Phosphoenolpyruvate [cytosol] → D-Mannitol 1-phosphate [cytosol] + Pyruvate [cytosol] | several | - | - | -
3-(n-Morpholino)Propanesulfonic Acid diffusion extracellular to periplasm | 3-(n-Morpholino)Propanesulfonic Acid [extracellular space] ⇌ 3-(n-Morpholino)Propanesulfonic Acid [periplasm] | several | - | - | -
MOPS transport via ABC system, periplasmatic | ATP [cytosol] + H2O [cytosol] + 3-(n-Morpholino)Propanesulfonic Acid [periplasm] → ADP [cytosol] + H+ [cytosol] + 3-(n-Morpholino)Propanesulfonic Acid [cytosol] + phosphate [cytosol] | several | - | - | -
Menaquinone 7 secretion, periplasmatic | Menaquinone 7 [cytosol] → Menaquinone 7 [periplasm] | several | - | - | -
Menaquinone 7 diffusion extracellular to periplasm | Menaquinone 7 [extracellular space] ⇌ Menaquinone 7 [periplasm] | several | - | - | -
Morphine 3-Glucuronide diffusion extracellular to periplasm | Morphine 3-Glucuronide [extracellular space] ⇌ Morphine 3-Glucuronide [periplasm] | several | - | - | -
Glucuronate transport in via proton symport Morphine 3-Glucuronide, periplasmatic | H+ [periplasm] + Morphine 3-Glucuronide [periplasm] → H+ [cytosol] + Morphine 3-Glucuronide [cytosol] | several | - | - | -
Morphine 6-Glucuronide diffusion extracellular to periplasm | Morphine 6-Glucuronide [extracellular space] ⇌ Morphine 6-Glucuronide [periplasm] | several | - | - | -
Glucuronate transport in via proton symport Morphine 6-Glucuronide, periplasmatic | H+ [periplasm] + Morphine 6-Glucuronide [periplasm] → H+ [cytosol] + Morphine 6-Glucuronide [cytosol] | several | - | - | -
beta-glucuronidase reaction product export Morphine, periplasmatic | Morphine [cytosol] → Morphine [periplasm] | several | - | - | -
Morphine diffusion extracellular to periplasm | Morphine [extracellular space] ⇌ Morphine [periplasm] | several | - | - | -
methanesulfonate diffusion extracellular to periplasm | methanesulfonate [extracellular space] ⇌ methanesulfonate [periplasm] | several | - | - | -
methanesulfonate transport via ABC system (periplasm), periplasmatic | ATP [cytosol] + H2O [cytosol] + methanesulfonate [periplasm] → ADP [cytosol] + H+ [cytosol] + methanesulfonate [cytosol] + phosphate [cytosol] | several | - | - | -
Transport of Thf, Extracellular , periplasmatic | 5-Methyltetrahydrofolate [cytosol] → 5-Methyltetrahydrofolate [periplasm] | several | - | - | -
Metronidazole Beta-D-Glucuronide diffusion extracellular to periplasm | Metronidazole Beta-D-Glucuronide [extracellular space] ⇌ Metronidazole Beta-D-Glucuronide [periplasm] | several | - | - | -
Glucuronate transport in via proton symport Metronidazole Beta-D-Glucuronide, periplasmatic | H+ [periplasm] + Metronidazole Beta-D-Glucuronide [periplasm] → H+ [cytosol] + Metronidazole Beta-D-Glucuronide [cytosol] | several | - | - | -
beta-glucuronidase reaction product export Metronidazole, periplasmatic | Metronidazole [cytosol] → Metronidazole [periplasm] | several | - | - | -
Metronidazole diffusion extracellular to periplasm | Metronidazole [extracellular space] ⇌ Metronidazole [periplasm] | several | - | - | -
Sodium diffusion extracellular to periplasm | Sodium [extracellular space] ⇌ Sodium [periplasm] | several | - | - | -
Nicotinic acid transport by proton symport reversible, periplasmatic | H+ [cytosol] + Nicotinate [cytosol] ⇌ H+ [periplasm] + Nicotinate [periplasm] | several | - | - | -
Nicotinate diffusion extracellular to periplasm | Nicotinate [extracellular space] ⇌ Nicotinate [periplasm] | several | - | - | -
Sodium Proton Antiporter (H:Na Is 1:1), periplasmatic | H+ [periplasm] + Sodium [cytosol] ⇌ H+ [cytosol] + Sodium [periplasm] | several | - | - | -
Nicotinamide transport by proton symport reversible, periplasmatic | H+ [cytosol] + Nicotinamide [cytosol] ⇌ H+ [periplasm] + Nicotinamide [periplasm] | several | - | - | -
Nicotinamide diffusion extracellular to periplasm | Nicotinamide [extracellular space] ⇌ Nicotinamide [periplasm] | several | - | - | -
Nitrosochloramphenicol diffusion extracellular to periplasm | Nitrosochloramphenicol [extracellular space] ⇌ Nitrosochloramphenicol [periplasm] | several | - | - | -
Transport of Ammonium ion, periplasmatic | Ammonium [periplasm] ⇌ Ammonium [cytosol] | several | - | - | -
Ammonium diffusion extracellular to periplasm | Ammonium [extracellular space] ⇌ Ammonium [periplasm] | several | - | - | -
NMN diffusion extracellular to periplasm | NMN [extracellular space] ⇌ NMN [periplasm] | several | - | - | -
NMN permease, periplasmatic | NMN [periplasm] → NMN [cytosol] | several | - | - | -
Nitrite diffusion extracellular to periplasm | Nitrite [extracellular space] ⇌ Nitrite [periplasm] | several | - | - | -
nitrite transport in via proton symport, irreversible, periplasmatic | H+ [periplasm] + Nitrite [periplasm] → H+ [cytosol] + Nitrite [cytosol] | several | - | - | -
nitrate transport in via nitrite antiport, periplasmatic | Nitrite [cytosol] + Nitrate [periplasm] → Nitrite [periplasm] + Nitrate [cytosol] | several | - | - | -
Nitrate diffusion extracellular to periplasm | Nitrate [extracellular space] ⇌ Nitrate [periplasm] | several | - | - | -
nitrate transport via ABC system, periplasmatic | ATP [cytosol] + H2O [cytosol] + Nitrate [periplasm] → ADP [cytosol] + H+ [cytosol] + Nitrate [cytosol] + phosphate [cytosol] | several | 3.6.3.26 | - | -
nitrate transport in via proton symport, periplasmatic | H+ [periplasm] + Nitrate [periplasm] → H+ [cytosol] + Nitrate [cytosol] | several | - | - | -
Nisoldipine (M5) Glucuronide diffusion extracellular to periplasm | Nisoldipine (M5) Glucuronide [extracellular space] ⇌ Nisoldipine (M5) Glucuronide [periplasm] | several | - | - | -
Glucuronate transport in via proton symport Nisoldipine (M5) Glucuronide, periplasmatic | H+ [periplasm] + Nisoldipine (M5) Glucuronide [periplasm] → H+ [cytosol] + Nisoldipine (M5) Glucuronide [cytosol] | several | - | - | -
beta-glucuronidase reaction product export Nisoldipine (M5), periplasmatic | Nisoldipine (M5) [cytosol] → Nisoldipine (M5) [periplasm] | several | - | - | -
Nisoldipine (M5) diffusion extracellular to periplasm | Nisoldipine (M5) [extracellular space] ⇌ Nisoldipine (M5) [periplasm] | several | - | - | -
Norverapamil Glucuronide diffusion extracellular to periplasm | Norverapamil Glucuronide [extracellular space] ⇌ Norverapamil Glucuronide [periplasm] | several | - | - | -
Glucuronate transport in via proton symport Norverapamil Glucuronide, periplasmatic | H+ [periplasm] + Norverapamil Glucuronide [periplasm] → H+ [cytosol] + Norverapamil Glucuronide [cytosol] | several | - | - | -
Norverapamil diffusion extracellular to periplasm | Norverapamil [extracellular space] ⇌ Norverapamil [periplasm] | several | - | - | -
Nitrazepam, Benzalin, Neozepam diffusion extracellular to periplasm | Nitrazepam, Benzalin, Neozepam [extracellular space] ⇌ Nitrazepam, Benzalin, Neozepam [periplasm] | several | - | - | -
N-Hydroxylated Phenacetin Glucuronide diffusion extracellular to periplasm | N-Hydroxylated Phenacetin Glucuronide [extracellular space] ⇌ N-Hydroxylated Phenacetin Glucuronide [periplasm] | several | - | - | -
Glucuronate transport in via proton symport N-Hydroxylated Phenacetin Glucuronide, periplasmatic | N-Hydroxylated Phenacetin Glucuronide [periplasm] + H+ [periplasm] → N-Hydroxylated Phenacetin Glucuronide [cytosol] + H+ [cytosol] | several | - | - | -
beta-glucuronidase reaction product export N-Hydroxylated Phenacetin, periplasmatic | N-Hydroxylated Phenacetin [cytosol] → N-Hydroxylated Phenacetin [periplasm] | several | - | - | -
N-Hydroxylated Phenacetin diffusion extracellular to periplasm | N-Hydroxylated Phenacetin [extracellular space] ⇌ N-Hydroxylated Phenacetin [periplasm] | several | - | - | -
O2 transport in via diffusion, periplasmatic | O2 [periplasm] → O2 [cytosol] | several | - | - | -
O2 diffusion extracellular to periplasm | O2 [extracellular space] ⇌ O2 [periplasm] | several | - | - | -
octadecanoate (n-C18:0) diffusion extracellular to periplasm | octadecanoate (n-C18:0) [extracellular space] ⇌ octadecanoate (n-C18:0) [periplasm] | several | - | - | -
Octadecanoate transport via proton symport, periplasmatic | H+ [periplasm] + octadecanoate (n-C18:0) [periplasm] → H+ [cytosol] + octadecanoate (n-C18:0) [cytosol] | several | - | - | -
O-Desmethylepigalantamine Glucuronide diffusion extracellular to periplasm | O-Desmethylepigalantamine Glucuronide [extracellular space] ⇌ O-Desmethylepigalantamine Glucuronide [periplasm] | several | - | - | -
Glucuronate transport in via proton symport O-Desmethylepigalantamine Glucuronide, periplasmatic | H+ [periplasm] + O-Desmethylepigalantamine Glucuronide [periplasm] → H+ [cytosol] + O-Desmethylepigalantamine Glucuronide [cytosol] | several | - | - | -
beta-glucuronidase reaction product export O-Desmethylepigalantamine, periplasmatic | O-Desmethylepigalantamine [cytosol] → O-Desmethylepigalantamine [periplasm] | several | - | - | -
O-Desmethylepigalantamine diffusion extracellular to periplasm | O-Desmethylepigalantamine [extracellular space] ⇌ O-Desmethylepigalantamine [periplasm] | several | - | - | -
O-Desmethylgalantamine Glucuronide diffusion extracellular to periplasm | O-Desmethylgalantamine Glucuronide [extracellular space] ⇌ O-Desmethylgalantamine Glucuronide [periplasm] | several | - | - | -
Glucuronate transport in via proton symport O-Desmethylgalantamine Glucuronide, periplasmatic | H+ [periplasm] + O-Desmethylgalantamine Glucuronide [periplasm] → H+ [cytosol] + O-Desmethylgalantamine Glucuronide [cytosol] | several | - | - | -
beta-glucuronidase reaction product export O-Desmethylgalantamine, periplasmatic | O-Desmethylgalantamine [cytosol] → O-Desmethylgalantamine [periplasm] | several | - | - | -
O-Desmethylgalantamine diffusion extracellular to periplasm | O-Desmethylgalantamine [extracellular space] ⇌ O-Desmethylgalantamine [periplasm] | several | - | - | -
Etravarine Monohydroxylated Glucuronide (M7) diffusion extracellular to periplasm | Etravarine Monohydroxylated Glucuronide (M7) [extracellular space] ⇌ Etravarine Monohydroxylated Glucuronide (M7) [periplasm] | several | - | - | -
Glucuronate transport in via proton symport Etravarine Monohydroxylated Glucuronide (M7), periplasmatic | H+ [periplasm] + Etravarine Monohydroxylated Glucuronide (M7) [periplasm] → H+ [cytosol] + Etravarine Monohydroxylated Glucuronide (M7) [cytosol] | several | - | - | -
beta-glucuronidase reaction product export Etravarine Monohydroxylated (M1  M2  M3), periplasmatic | Etravarine Monohydroxylated (M1, M2, M3) [cytosol] → Etravarine Monohydroxylated (M1, M2, M3) [periplasm] | several | - | - | -
Etravarine Monohydroxylated (M1, M2, M3) diffusion extracellular to periplasm | Etravarine Monohydroxylated (M1, M2, M3) [extracellular space] ⇌ Etravarine Monohydroxylated (M1, M2, M3) [periplasm] | several | - | - | -
Phenobarbital O-Glucuronide diffusion extracellular to periplasm | Phenobarbital O-Glucuronide [extracellular space] ⇌ Phenobarbital O-Glucuronide [periplasm] | several | - | - | -
Glucuronate transport in via proton symport Phenobarbital O-Glucuronide, periplasmatic | H+ [periplasm] + Phenobarbital O-Glucuronide [periplasm] → H+ [cytosol] + Phenobarbital O-Glucuronide [cytosol] | several | - | - | -
beta-glucuronidase reaction product export P-Hydroxyphenobarbital, periplasmatic | P-Hydroxyphenobarbital [cytosol] → P-Hydroxyphenobarbital [periplasm] | several | - | - | -
P-Hydroxyphenobarbital diffusion extracellular to periplasm | P-Hydroxyphenobarbital [extracellular space] ⇌ P-Hydroxyphenobarbital [periplasm] | several | - | - | -
Oxalate secretion by diffusion, periplasmatic | oxalate(2-) [cytosol] → oxalate(2-) [periplasm] | several | - | - | -
oxalate(2-) diffusion extracellular to periplasm | oxalate(2-) [extracellular space] ⇌ oxalate(2-) [periplasm] | several | - | - | -
phenylacetate diffusion extracellular to periplasm | phenylacetate [extracellular space] ⇌ phenylacetate [periplasm] | several | - | - | -
phenylacetate transport in via proton symporter, periplasmatic | H+ [periplasm] + phenylacetate [periplasm] ⇌ H+ [cytosol] + phenylacetate [cytosol] | several | - | - | -
Lead diffusion extracellular to periplasm | Lead [extracellular space] ⇌ Lead [periplasm] | several | - | - | -
Lead (Pb+2) ABC transporter, periplasmatic | ATP [cytosol] + H2O [cytosol] + Lead [cytosol] → ADP [cytosol] + H+ [cytosol] + Lead [periplasm] + phosphate [cytosol] | several | - | - | -
p-Cresol diffusion extracellular to periplasm | p-Cresol [extracellular space] ⇌ p-Cresol [periplasm] | several | - | - | -
p-cresol transport via proton symport, periplasmatic | H+ [periplasm] + p-Cresol [periplasm] ⇌ H+ [cytosol] + p-Cresol [cytosol] | several | - | - | -
Protoheme diffusion extracellular to periplasm | Protoheme [extracellular space] ⇌ Protoheme [periplasm] | several | - | - | -
Heme transport via ABC system, periplasmatic | ATP [cytosol] + H2O [cytosol] + Protoheme [periplasm] → ADP [cytosol] + H+ [cytosol] + Protoheme [cytosol] + phosphate [cytosol] | several | - | - | -
L-phenylalanine diffusion extracellular to periplasm | L-phenylalanine [extracellular space] ⇌ L-phenylalanine [periplasm] | several | - | - | -
L-phenylalanine transport via proton symport, periplasmatic | H+ [periplasm] + L-phenylalanine [periplasm] → H+ [cytosol] + L-phenylalanine [cytosol] | several | - | - | -
Transport of L-Phenylalanine  via Diffusion, periplasmatic | L-phenylalanine [periplasm] ⇌ L-phenylalanine [cytosol] | several | - | - | -
3-(3-Hydroxyphenyl)Propionate Glucuronide diffusion extracellular to periplasm | 3-(3-Hydroxyphenyl)Propionate Glucuronide [extracellular space] ⇌ 3-(3-Hydroxyphenyl)Propionate Glucuronide [periplasm] | several | - | - | -
Glucuronate transport in via proton symport 3-(3-Hydroxyphenyl)Propionate Glucuronide, periplasmatic | H+ [periplasm] + 3-(3-Hydroxyphenyl)Propionate Glucuronide [periplasm] → H+ [cytosol] + 3-(3-Hydroxyphenyl)Propionate Glucuronide [cytosol] | several | - | - | -
beta-glucuronidase reaction product export 3-(3-hydroxyphenyl)propionate, periplasmatic | p-hydroxyphenylpropionic acid [cytosol] → p-hydroxyphenylpropionic acid [periplasm] | several | - | - | -
p-hydroxyphenylpropionic acid diffusion extracellular to periplasm | p-hydroxyphenylpropionic acid [extracellular space] ⇌ p-hydroxyphenylpropionic acid [periplasm] | several | - | - | -
Phenacetin Glucuronide diffusion extracellular to periplasm | Phenacetin Glucuronide [extracellular space] ⇌ Phenacetin Glucuronide [periplasm] | several | - | - | -
Glucuronate transport in via proton symport Phenacetin Glucuronide, periplasmatic | H+ [periplasm] + Phenacetin Glucuronide [periplasm] → H+ [cytosol] + Phenacetin Glucuronide [cytosol] | several | - | - | -
Pimelate diffusion extracellular to periplasm | Pimelate [extracellular space] ⇌ Pimelate [periplasm] | several | - | - | -
pimelate transport via diffusion, reversible, periplasmatic | Pimelate [periplasm] ⇌ Pimelate [cytosol] | several | - | - | -
phosphate transport via ABC system, periplasmatic | ATP [cytosol] + H2O [cytosol] + phosphate [periplasm] → ADP [cytosol] + H+ [cytosol] + 2 phosphate [cytosol] | several | - | - | -
PIt6b irreversible, periplasmatic | H+ [periplasm] + phosphate [periplasm] → H+ [cytosol] + phosphate [cytosol] | several | - | - | -
PIt7ir, periplasmatic | 3 Sodium [periplasm] + phosphate [periplasm] → 3 Sodium [cytosol] + phosphate [cytosol] | several | - | - | -
hydrogenphosphate diffusion extracellular to periplasm | phosphate [extracellular space] ⇌ phosphate [periplasm] | several | - | - | -
(R)-Pantothenate diffusion extracellular to periplasm | (R)-Pantothenate [extracellular space] ⇌ (R)-Pantothenate [periplasm] | several | - | - | -
Pantothenate sodium symporter, periplasmatic | Sodium [periplasm] + (R)-Pantothenate [periplasm] → Sodium [cytosol] + (R)-Pantothenate [cytosol] | several | - | - | -
Propionate transport via proton symport reversible, periplasmatic | H+ [cytosol] + Propionate [cytosol] ⇌ H+ [periplasm] + Propionate [periplasm] | several | - | - | -
propionate diffusion extracellular to periplasm | Propionate [extracellular space] ⇌ Propionate [periplasm] | several | - | - | -
Diphosphate exporter, periplasmatic | Diphosphate [cytosol] → Diphosphate [periplasm] | several | - | - | -
Diphosphate diffusion extracellular to periplasm | Diphosphate [extracellular space] ⇌ Diphosphate [periplasm] | several | - | - | -
Phenylpropanoate diffusion extracellular to periplasm | Phenylpropanoate [extracellular space] ⇌ Phenylpropanoate [periplasm] | several | - | - | -
3-phenylpropionate transport via proton symport, reversible, periplasmatic | H+ [periplasm] + Phenylpropanoate [periplasm] ⇌ H+ [cytosol] + Phenylpropanoate [cytosol] | several | - | - | -
Probenecid Acyl Beta-D-Glucuronide diffusion extracellular to periplasm | Probenecid Acyl Beta-D-Glucuronide [extracellular space] ⇌ Probenecid Acyl Beta-D-Glucuronide [periplasm] | several | - | - | -
Glucuronate transport in via proton symport Probenecid Acyl Beta-D-Glucuronide, periplasmatic | H+ [periplasm] + Probenecid Acyl Beta-D-Glucuronide [periplasm] → H+ [cytosol] + Probenecid Acyl Beta-D-Glucuronide [cytosol] | several | - | - | -
beta-glucuronidase reaction product export Probenecid, periplasmatic | Probenecid [cytosol] → Probenecid [periplasm] | several | - | - | -
Probenecid diffusion extracellular to periplasm | Probenecid [extracellular space] ⇌ Probenecid [periplasm] | several | - | - | -
Prontosil Glucuronide diffusion extracellular to periplasm | Prontosil Glucuronide [extracellular space] ⇌ Prontosil Glucuronide [periplasm] | several | - | - | -
Glucuronate transport in via proton symport Prontosil Glucuronide, periplasmatic | H+ [periplasm] + Prontosil Glucuronide [periplasm] → H+ [cytosol] + Prontosil Glucuronide [cytosol] | several | - | - | -
beta-glucuronidase reaction product export Prontosil, periplasmatic | Prontosil [cytosol] → Prontosil [periplasm] | several | - | - | -
Prontosil diffusion extracellular to periplasm | Prontosil [extracellular space] ⇌ Prontosil [periplasm] | several | - | - | -
Propranolol Glucuronide diffusion extracellular to periplasm | Propranolol Glucuronide [extracellular space] ⇌ Propranolol Glucuronide [periplasm] | several | - | - | -
Glucuronate transport in via proton symport Propranolol Glucuronide, periplasmatic | H+ [periplasm] + Propranolol Glucuronide [periplasm] → H+ [cytosol] + Propranolol Glucuronide [cytosol] | several | - | - | -
beta-glucuronidase reaction product export Propranolol, periplasmatic | Propranolol [cytosol] → Propranolol [periplasm] | several | - | - | -
Propranolol diffusion extracellular to periplasm | Propranolol [extracellular space] ⇌ Propranolol [periplasm] | several | - | - | -
L-proline diffusion extracellular to periplasm | L-proline [extracellular space] ⇌ L-proline [periplasm] | several | - | - | -
Transport of Proline via Pat4, periplasmatic | L-proline [periplasm] ⇌ L-proline [cytosol] | several | - | - | -
L-proline transport via ABC system, periplasmatic | ATP [cytosol] + H2O [cytosol] + L-proline [periplasm] → ADP [cytosol] + H+ [cytosol] + phosphate [cytosol] + L-proline [cytosol] | several | - | - | -
L proline transport in via proton symport, periplasmatic | H+ [periplasm] + L-proline [periplasm] → H+ [cytosol] + L-proline [cytosol] | several | - | - | -
Na+/Proline-L Symporter, periplasmatic | Sodium [periplasm] + L-proline [periplasm] → Sodium [cytosol] + L-proline [cytosol] | several | - | - | -
Paroxetine Mii Glucuronide diffusion extracellular to periplasm | Paroxetine Mii Glucuronide [extracellular space] ⇌ Paroxetine Mii Glucuronide [periplasm] | several | - | - | -
Glucuronate transport in via proton symport Paroxetine Mii Glucuronide, periplasmatic | H+ [periplasm] + Paroxetine Mii Glucuronide [periplasm] → H+ [cytosol] + Paroxetine Mii Glucuronide [cytosol] | several | - | - | -
beta-glucuronidase reaction product export Paroxetine Mii, periplasmatic | Paroxetine Mii [cytosol] → Paroxetine Mii [periplasm] | several | - | - | -
Paroxetine Mii diffusion extracellular to periplasm | Paroxetine Mii [extracellular space] ⇌ Paroxetine Mii [periplasm] | several | - | - | -
Paroxetine Mi Glucuronide diffusion extracellular to periplasm | Paroxetine Mi Glucuronide [extracellular space] ⇌ Paroxetine Mi Glucuronide [periplasm] | several | - | - | -
Glucuronate transport in via proton symport Paroxetine Mi Glucuronide, periplasmatic | H+ [periplasm] + Paroxetine Mi Glucuronide [periplasm] → H+ [cytosol] + Paroxetine Mi Glucuronide [cytosol] | several | - | - | -
beta-glucuronidase reaction product export Paroxetine Mi, periplasmatic | Paroxetine Mi [cytosol] → Paroxetine Mi [periplasm] | several | - | - | -
Paroxetine Mi diffusion extracellular to periplasm | Paroxetine Mi [extracellular space] ⇌ Paroxetine Mi [periplasm] | several | - | - | -
pitavastatin-glucuronide diffusion extracellular to periplasm | pitavastatin-glucuronide [extracellular space] ⇌ pitavastatin-glucuronide [periplasm] | several | - | - | -
Glucuronate transport in via proton symport pitavastatin-glucuronide, periplasmatic | H+ [periplasm] + pitavastatin-glucuronide [periplasm] → H+ [cytosol] + pitavastatin-glucuronide [cytosol] | several | - | - | -
beta-glucuronidase reaction product export pitavastatin, periplasmatic | pitavastatin [cytosol] → pitavastatin [periplasm] | several | - | - | -
pitavastatin diffusion extracellular to periplasm | pitavastatin [extracellular space] ⇌ pitavastatin [periplasm] | several | - | - | -
pravastatin glucuronide diffusion extracellular to periplasm | pravastatin glucuronide [extracellular space] ⇌ pravastatin glucuronide [periplasm] | several | - | - | -
Glucuronate transport in via proton symport pravastatin glucuronide, periplasmatic | H+ [periplasm] + pravastatin glucuronide [periplasm] → H+ [cytosol] + pravastatin glucuronide [cytosol] | several | - | - | -
beta-glucuronidase reaction product export pravastatin, periplasmatic | pravastatin [cytosol] → pravastatin [periplasm] | several | - | - | -
pravastatin diffusion extracellular to periplasm | pravastatin [extracellular space] ⇌ pravastatin [periplasm] | several | - | - | -
Pyridoxamine diffusion extracellular to periplasm | Pyridoxamine [extracellular space] ⇌ Pyridoxamine [periplasm] | several | - | - | -
Pyridoxamine transport via ECF transporter, periplasmatic | ATP [cytosol] + H2O [cytosol] + Pyridoxamine [periplasm] → ADP [cytosol] + H+ [cytosol] + phosphate [cytosol] + Pyridoxamine [cytosol] | several | - | - | -
Pyridoxine diffusion extracellular to periplasm | Pyridoxine [extracellular space] ⇌ Pyridoxine [periplasm] | several | - | - | -
Pyridoxine transport via ECF transporter, periplasmatic | ATP [cytosol] + H2O [cytosol] + Pyridoxine [periplasm] → ADP [cytosol] + H+ [cytosol] + phosphate [cytosol] + Pyridoxine [cytosol] | several | - | - | -
Pyridoxal diffusion extracellular to periplasm | Pyridoxal [extracellular space] ⇌ Pyridoxal [periplasm] | several | - | - | -
Pyridoxal transport via ECF transporter, periplasmatic | ATP [cytosol] + H2O [cytosol] + Pyridoxal [periplasm] → ADP [cytosol] + H+ [cytosol] + phosphate [cytosol] + Pyridoxal [cytosol] | several | - | - | -
Lactam N-Glucuronide Of R406 diffusion extracellular to periplasm | Lactam N-Glucuronide Of R406 [extracellular space] ⇌ Lactam N-Glucuronide Of R406 [periplasm] | several | - | - | -
Glucuronate transport in via proton symport Lactam N-Glucuronide Of R406, periplasmatic | H+ [periplasm] + Lactam N-Glucuronide Of R406 [periplasm] → H+ [cytosol] + Lactam N-Glucuronide Of R406 [cytosol] | several | - | - | -
beta-glucuronidase reaction product export R406, periplasmatic | R406 [cytosol] → R406 [periplasm] | several | - | - | -
R406 diffusion extracellular to periplasm | R406 [extracellular space] ⇌ R406 [periplasm] | several | - | - | -
Glucuronide R529 diffusion extracellular to periplasm | Glucuronide R529 [extracellular space] ⇌ Glucuronide R529 [periplasm] | several | - | - | -
Glucuronate transport in via proton symport Glucuronide R529, periplasmatic | H+ [periplasm] + Glucuronide R529 [periplasm] → H+ [cytosol] + Glucuronide R529 [cytosol] | several | - | - | -
beta-glucuronidase reaction product export R529, periplasmatic | R529 [cytosol] → R529 [periplasm] | several | - | - | -
R529 diffusion extracellular to periplasm | R529 [extracellular space] ⇌ R529 [periplasm] | several | - | - | -
R788 (Fostamatinib) diffusion extracellular to periplasm | R788 (Fostamatinib) [extracellular space] ⇌ R788 (Fostamatinib) [periplasm] | several | - | - | -
regorafenib-N-?î?Ö-glucuronide diffusion extracellular to periplasm | regorafenib-N-ß-glucuronide [extracellular space] ⇌ regorafenib-N-ß-glucuronide [periplasm] | several | - | - | -
Glucuronate transport in via proton symport regorafenib-glucuronide, periplasmatic | H+ [periplasm] + regorafenib-N-ß-glucuronide [periplasm] → H+ [cytosol] + regorafenib-N-ß-glucuronide [cytosol] | several | - | - | -
beta-glucuronidase reaction product export regorafenib, periplasmatic | Regorafenib [cytosol] → Regorafenib [periplasm] | several | - | - | -
Regorafenib diffusion extracellular to periplasm | Regorafenib [extracellular space] ⇌ Regorafenib [periplasm] | several | - | - | -
Repaglinide Acyl-Beta-D-Glucuronide diffusion extracellular to periplasm | Repaglinide Acyl-Beta-D-Glucuronide [extracellular space] ⇌ Repaglinide Acyl-Beta-D-Glucuronide [periplasm] | several | - | - | -
Glucuronate transport in via proton symport Repaglinide Acyl-Beta-D-Glucuronide, periplasmatic | H+ [periplasm] + Repaglinide Acyl-Beta-D-Glucuronide [periplasm] → H+ [cytosol] + Repaglinide Acyl-Beta-D-Glucuronide [cytosol] | several | - | - | -
beta-glucuronidase reaction product export Repaglinide, periplasmatic | Repaglinide [cytosol] → Repaglinide [periplasm] | several | - | - | -
Repaglinide diffusion extracellular to periplasm | Repaglinide [extracellular space] ⇌ Repaglinide [periplasm] | several | - | - | -
Riboflavin diffusion extracellular to periplasm | Riboflavin [extracellular space] ⇌ Riboflavin [periplasm] | several | - | - | -
riboflavin transport in via proton symport reversible, periplasmatic | H+ [periplasm] + Riboflavin [periplasm] ⇌ H+ [cytosol] + Riboflavin [cytosol] | several | - | - | -
D-ribose diffusion extracellular to periplasm | D-ribose [extracellular space] ⇌ D-ribose [periplasm] | several | - | - | -
D-ribose transport via ABC system, periplasmatic | ATP [cytosol] + H2O [cytosol] + D-ribose [periplasm] → ADP [cytosol] + H+ [cytosol] + phosphate [cytosol] + D-ribose [cytosol] | several | 3.6.3.17 | - | -
D-ribose transport out via ABC system, periplasmatic | ATP [cytosol] + H2O [cytosol] + D-ribose [cytosol] → ADP [cytosol] + H+ [cytosol] + phosphate [cytosol] + D-ribose [periplasm] | several | - | - | -
L-Rhamnose diffusion extracellular to periplasm | L-Rhamnose [extracellular space] ⇌ L-Rhamnose [periplasm] | several | - | - | -
L-rhamnose transport via proton symport, periplasmatic | H+ [periplasm] + L-Rhamnose [periplasm] ⇌ H+ [cytosol] + L-Rhamnose [cytosol] | several | - | - | -
SKF 104557 Carbamyl Glucuronide diffusion extracellular to periplasm | SKF 104557 Carbamyl Glucuronide [extracellular space] ⇌ SKF 104557 Carbamyl Glucuronide [periplasm] | several | - | - | -
Glucuronate transport in via proton symport SKF 104557 Carbamyl Glucuronide, periplasmatic | H+ [periplasm] + SKF 104557 Carbamyl Glucuronide [periplasm] → H+ [cytosol] + SKF 104557 Carbamyl Glucuronide [cytosol] | several | - | - | -
beta-glucuronidase reaction product export SKF 104557  (N-Despropyl Ropinirole), periplasmatic | SKF 104557 (N-Despropyl Ropinirole) [cytosol] → SKF 104557 (N-Despropyl Ropinirole) [periplasm] | several | - | - | -
SKF 104557  (N-Despropyl Ropinirole) diffusion extracellular to periplasm | SKF 104557 (N-Despropyl Ropinirole) [extracellular space] ⇌ SKF 104557 (N-Despropyl Ropinirole) [periplasm] | several | - | - | -
SKF 96990 Glucuronide diffusion extracellular to periplasm | SKF 96990 Glucuronide [extracellular space] ⇌ SKF 96990 Glucuronide [periplasm] | several | - | - | -
Glucuronate transport in via proton symport SKF 96990 Glucuronide, periplasmatic | H+ [periplasm] + SKF 96990 Glucuronide [periplasm] → H+ [cytosol] + SKF 96990 Glucuronide [cytosol] | several | - | - | -
beta-glucuronidase reaction product export SKF 96990, periplasmatic | SKF 96990 [cytosol] → SKF 96990 [periplasm] | several | - | - | -
SKF 96990 diffusion extracellular to periplasm | SKF 96990 [extracellular space] ⇌ SKF 96990 [periplasm] | several | - | - | -
SKF 89124 Glucuronide diffusion extracellular to periplasm | SKF 89124 Glucuronide [extracellular space] ⇌ SKF 89124 Glucuronide [periplasm] | several | - | - | -
Glucuronate transport in via proton symport SKF 89124 Glucuronide, periplasmatic | H+ [periplasm] + SKF 89124 Glucuronide [periplasm] → H+ [cytosol] + SKF 89124 Glucuronide [cytosol] | several | - | - | -
beta-glucuronidase reaction product export Hydroxy Ropinirole, periplasmatic | Hydroxy Ropinirole [cytosol] → Hydroxy Ropinirole [periplasm] | several | - | - | -
Hydroxy Ropinirole diffusion extracellular to periplasm | Hydroxy Ropinirole [extracellular space] ⇌ Hydroxy Ropinirole [periplasm] | several | - | - | -
rosuvastatin-glucuronide diffusion extracellular to periplasm | rosuvastatin-glucuronide [extracellular space] ⇌ rosuvastatin-glucuronide [periplasm] | several | - | - | -
Glucuronate transport in via proton symport rosuvastatin-glucuronide, periplasmatic | H+ [periplasm] + rosuvastatin-glucuronide [periplasm] → H+ [cytosol] + rosuvastatin-glucuronide [cytosol] | several | - | - | -
beta-glucuronidase reaction product export rosuvastatin, periplasmatic | rosuvastatin [cytosol] → rosuvastatin [periplasm] | several | - | - | -
rosuvastatin diffusion extracellular to periplasm | rosuvastatin [extracellular space] ⇌ rosuvastatin [periplasm] | several | - | - | -
R-6-Hydroxywarfarin Glucuronate diffusion extracellular to periplasm | R-6-Hydroxywarfarin Glucuronate [extracellular space] ⇌ R-6-Hydroxywarfarin Glucuronate [periplasm] | several | - | - | -
Glucuronate transport in via proton symport R-6-Hydroxywarfarin Glucuronate, periplasmatic | R-6-Hydroxywarfarin Glucuronate [periplasm] + H+ [periplasm] → R-6-Hydroxywarfarin Glucuronate [cytosol] + H+ [cytosol] | several | - | - | -
beta-glucuronidase reaction product export R-6-Hydroxywarfarin, periplasmatic | R-6-Hydroxywarfarin [cytosol] → R-6-Hydroxywarfarin [periplasm] | several | - | - | -
R-6-Hydroxywarfarin diffusion extracellular to periplasm | R-6-Hydroxywarfarin [extracellular space] ⇌ R-6-Hydroxywarfarin [periplasm] | several | - | - | -
R-7-Hydroxy Warfarin Glucuronate diffusion extracellular to periplasm | R-7-Hydroxy Warfarin Glucuronate [extracellular space] ⇌ R-7-Hydroxy Warfarin Glucuronate [periplasm] | several | - | - | -
Glucuronate transport in via proton symport R-7-Hydroxy Warfarin Glucuronate, periplasmatic | R-7-Hydroxy Warfarin Glucuronate [periplasm] + H+ [periplasm] → R-7-Hydroxy Warfarin Glucuronate [cytosol] + H+ [cytosol] | several | - | - | -
beta-glucuronidase reaction product export R-7-Hydroxywarfarin, periplasmatic | R-7-Hydroxywarfarin [cytosol] → R-7-Hydroxywarfarin [periplasm] | several | - | - | -
R-7-Hydroxywarfarin diffusion extracellular to periplasm | R-7-Hydroxywarfarin [extracellular space] ⇌ R-7-Hydroxywarfarin [periplasm] | several | - | - | -
R-8-Hydroxywarfarin Glucuronate diffusion extracellular to periplasm | R-8-Hydroxywarfarin Glucuronate [extracellular space] ⇌ R-8-Hydroxywarfarin Glucuronate [periplasm] | several | - | - | -
Glucuronate transport in via proton symport R-8-Hydroxywarfarin Glucuronate, periplasmatic | R-8-Hydroxywarfarin Glucuronate [periplasm] + H+ [periplasm] → R-8-Hydroxywarfarin Glucuronate [cytosol] + H+ [cytosol] | several | - | - | -
beta-glucuronidase reaction product export R-8-Hydroxywarfarin, periplasmatic | R-8-Hydroxywarfarin [cytosol] → R-8-Hydroxywarfarin [periplasm] | several | - | - | -
R-8-Hydroxywarfarin diffusion extracellular to periplasm | R-8-Hydroxywarfarin [extracellular space] ⇌ R-8-Hydroxywarfarin [periplasm] | several | - | - | -
Salicin diffusion extracellular to periplasm | Salicin [extracellular space] ⇌ Salicin [periplasm] | several | - | - | -
salicin transport via PEP:Pyr PTS, periplasmatic | Phosphoenolpyruvate [cytosol] + Salicin [periplasm] → Pyruvate [cytosol] + Salicin 6-phosphate [cytosol] | several | - | - | -
D-glucitol diffusion extracellular to periplasm | D-glucitol [extracellular space] ⇌ D-glucitol [periplasm] | several | - | - | -
D sorbitol transport via PEPPyr PTS, periplasmatic | Phosphoenolpyruvate [cytosol] + D-glucitol [periplasm] → Pyruvate [cytosol] + D-Sorbitol 6-phosphate [cytosol] | several | - | - | -
beta-glucuronidase reaction product export Sb-611855 (Intermediate Of M3), periplasmatic | Sb-611855 (Intermediate Of M3) [cytosol] → Sb-611855 (Intermediate Of M3) [periplasm] | several | - | - | -
Sb-611855 (Intermediate Of M3) diffusion extracellular to periplasm | Sb-611855 (Intermediate Of M3) [extracellular space] ⇌ Sb-611855 (Intermediate Of M3) [periplasm] | several | - | - | -
beta-glucuronidase reaction product export Sb_Y (Intermediate Of M4), periplasmatic | Sb_Y (Intermediate Of M4) [cytosol] → Sb_Y (Intermediate Of M4) [periplasm] | several | - | - | -
Sb_Y (Intermediate Of M4) diffusion extracellular to periplasm | Sb_Y (Intermediate Of M4) [extracellular space] ⇌ Sb_Y (Intermediate Of M4) [periplasm] | several | - | - | -
SCH 488128 diffusion extracellular to periplasm | SCH 488128 [extracellular space] ⇌ SCH 488128 [periplasm] | several | - | - | -
Glucuronate transport in via proton symport SCH 488128, periplasmatic | H+ [periplasm] + SCH 488128 [periplasm] → H+ [cytosol] + SCH 488128 [cytosol] | several | - | - | -
SCH 57871 Glucuronide diffusion extracellular to periplasm | SCH 57871 Glucuronide [extracellular space] ⇌ SCH 57871 Glucuronide [periplasm] | several | - | - | -